Organism: Bacteroides intestinalis
Category: Metabolic
Propagated by homology from PW001038

Summary
Phospholipids are membrane components in E. coli. The major phospholipids of E. coli are phosphatidylethanolamine, phosphatidylglycerol, and cardiolipin. All phospholipids contain sn-glycerol-3-phosphate esterified with fatty acids at the sn-1 and sn-2 positions. The reaction starts from a glycerone phosphate (dihydroxyacetone phosphate) produced in glycolysis. The glycerone phosphate is transformed into an sn-glycerol 3-phosphate (glycerol 3 phosphate) by NADPH-driven glycerol-3-phosphate dehydrogenase. sn-Glycerol 3-phosphate is transformed to a 1-acyl-sn-glycerol 3-phosphate (lysophosphatidic acid). This can be achieved by an sn-glycerol-3-phosphate acyltransferase that interacts either with a long-chain acyl-CoA or with an acyl-[acp]. The 1-acyl-sn-glycerol 3-phosphate is transformed into a 1,2-diacyl-sn-glycerol 3-phosphate (phosphatidic acid) through a 1-acylglycerol-3-phosphate O-acyltransferase. This compound is then converted into a CPD-diacylglycerol through a CTP phosphatidate cytididyltransferase. CPD-diacylglycerol can be transformed either into an L-1-phosphatidylserine or an L-1-phosphatidylglycerol-phosphate through a phosphatidylserine synthase or a phosphatidylglycerophosphate synthase, respectively. The L-1-phosphatidylserine transforms into L-1-phosphatidylethanolamine through a phosphatidylserine decarboxylase. On the other hand, L-1-phosphatidylglycerol-phosphate gets transformed into an L-1-phosphatidyl-glycerol through a phosphatidylglycerophosphatase. These 2 products combine to produce a cardiolipin and an ethanolamine. The L-1 phosphatidyl-glycerol can also interact with cardiolipin synthase resulting in a glycerol and a cardiolipin.

Proteins
Glycerol-3-phosphate dehydrogenase; 1-acyl-sn-glycerol-3-phosphate acyltransferase; Phosphatidate cytidylyltransferase; Cardiolipin synthase; Undecaprenyl-diphosphatase; Phosphatidylglycerophosphatase A; Pyruvate dehydrogenase

Genes in the diagram
BACINT_00274, HMPREF2531_04057, BACINT_02879, DWZ95_05445, cls, BILFYP9_01549, EAJ06_22165, bcrC, DWW10_10685, clsA, BACINT_04567

Metabolites
acyl-[acp] ; a holo-[acyl-carrier protein]; Carbon dioxide; CDP-DG(14:0/16:0); CDP-DG(19:0cycw7/14:0); CL(14:0/16:0/19:0cycw7/14:0); Coenzyme A; Cytidine monophosphate; Cytidine triphosphate; Dihydroxyacetone phosphate; Ethanolamine; Glycerol; Glycerol 3-phosphate; Hydrogen Ion; L-Serine; LysoPA(14:0/0:0); NADP; NADPH; PA(14:0/16:0); PE(14:0/16:0); PG(14:0/16:0); PG(19:0cycw7/14:0); PGP(19:0cycw7/14:0); Phosphate; PS(14:0/16:0); Pyrophosphate; Tetradecanoyl-CoA ; Water

Reactions among these elements
1. PG(19:0cycw7/14:0) + PG(14:0/16:0) => Glycerol + CL(14:0/16:0/19:0cycw7/14:0); catalysed by cardiolipin synthase
2. PA(14:0/16:0) + Hydrogen Ion + Cytidine triphosphate => Pyrophosphate + CDP-DG(14:0/16:0); catalysed by Phosphatidate cytidylyltransferase

Pathway: Phospholipid Biosynthesis CL(14:0/16:0/19:0cycw7/14:0) (PW618675)